2098.79 (emmamglass/PATHGENN): Tyrosine metabolism
Organism: Metamycoplasma hominis
3 reactions.
The model file names no subsystems; reactions are grouped by the subsystem or pathway that their identifiers have in BiGG, VMH, KEGG or MetaCyc, so a group may be only a fragment of its pathway.

1. 1,2-Benzenediol:oxygen oxidoreductase, EC 1.10.3.1
   2 L-Tyrosine + O2 → 2 L-Dopa  (cytosol)

2. 3,4-Dihydroxy-L-Phenylalanine:Oxygen Oxidoreductase, EC 1.10.3.1
   O2 + 2 L-Dopa → 2 Dopaquinone + 2 H2O  (cytosol)

3. 4-Hydroxyphenylpyruvate:oxygen oxidoreductase (decarboxylating), EC 1.2.3.13
   2 p-hydroxyphenylpyruvate + O2 → 2 4-Hydroxyphenylacetate + 2 CO2  (cytosol)